Metabolic pathways - Dactylosporangium vinaceum NRRL B-16297 (part 10 of 10)
KEGG pathway dvc01100
Organism: Dactylosporangium vinaceum NRRL B-16297 (Prokaryotes > Bacteria > Actinomycetota > Dactylosporangium)
Genes are placed on KEGG's reference pathway by orthology. The organism may not use every step.

[Further reactions]
Mannitol <=> D-Mannitol 1-phosphate. Protein N(pi)-phospho-L-histidine + Mannitol <=> Protein histidine + D-Mannitol 1-phosphate (R02704, EC 2.7.1.197). Catalysed by mannitol PTS system EIIA component: Dvina_27095; mannitol PTS system EIICBA or EIICB component: Dvina_27085.
beta-D-Fructose 6-phosphate <=> alpha-D-Glucose 6-phosphate. alpha-D-Glucose 6-phosphate <=> beta-D-Fructose 6-phosphate (R02740, EC 5.3.1.9). Catalysed by glucose-6-phosphate isomerase: Dvina_10130, pgi; glucose/mannose-6-phosphate isomerase: Dvina_48600.
2-Deoxy-D-ribose 5-phosphate <=> D-Glyceraldehyde 3-phosphate. 2-Deoxy-D-ribose 5-phosphate <=> D-Glyceraldehyde 3-phosphate + Acetaldehyde (R01066, EC 4.1.2.4). Catalysed by deoxyribose-phosphate aldolase: deoC (Dvina_04755), deoC (Dvina_27280).
2-Deoxy-D-ribose 5-phosphate <=> Deoxyribose. 2-Deoxy-D-ribose 5-phosphate + ADP <=> Deoxyribose + ATP (R02750, EC 2.7.1.15). Catalysed by ribokinase: Dvina_32940.
3-Oxoacyl-[acyl-carrier protein] <=> (3R)-3-Hydroxyacyl-[acyl-carrier protein]. (3R)-3-Hydroxyacyl-[acyl-carrier protein] + NADP+ <=> 3-Oxoacyl-[acyl-carrier protein] + NADPH + H+ (R02767, EC 1.1.1.100). Catalysed by 3-oxoacyl-[acyl-carrier protein] reductase: Dvina_04010, fabG, Dvina_10315, Dvina_17905, Dvina_20705, Dvina_26685, Dvina_32170, Dvina_40715, Dvina_46595, Dvina_52355, Dvina_52410.
(3R)-3-Hydroxyacyl-[acyl-carrier protein] <=> trans-2,3-Dehydroacyl-[acyl-carrier protein]. (3R)-3-Hydroxyacyl-[acyl-carrier protein] <=> trans-2,3-Dehydroacyl-[acyl-carrier protein] + H2O (R10208, EC 4.2.1.59). Catalysed by 3-hydroxyacyl-[acyl-carrier-protein] dehydratase: Dvina_38525, Dvina_38530.
UDP-N-acetylmuramoyl-L-alanyl-gamma-D-glutamyl-L-lysine <=> UDPMurNAc(oyl-L-Ala-D-gamma-Glu-L-Lys-D-Ala-D-Ala). ATP + UDP-N-acetylmuramoyl-L-alanyl-gamma-D-glutamyl-L-lysine + D-Alanyl-D-alanine <=> ADP + Orthophosphate + UDPMurNAc(oyl-L-Ala-D-gamma-Glu-L-Lys-D-Ala-D-Ala) (R04573, EC 6.3.2.10). Catalysed by Alr-MurF fusion protein: alr; UDP-N-acetylmuramoyl-tripeptide--D-alanyl-D-alanine ligase: Dvina_44155.
UDPMurNAc(oyl-L-Ala-D-gamma-Glu-L-Lys-D-Ala-D-Ala) <=> MurAc(oyl-L-Ala-D-gamma-Glu-L-Lys-D-Ala-D-Ala)-diphospho-undecaprenol. UDPMurNAc(oyl-L-Ala-D-gamma-Glu-L-Lys-D-Ala-D-Ala) + di-trans,poly-cis-Undecaprenyl phosphate <=> UMP + MurAc(oyl-L-Ala-D-gamma-Glu-L-Lys-D-Ala-D-Ala)-diphospho-undecaprenol (R05629, EC 2.7.8.13). Catalysed by phospho-N-acetylmuramoyl-pentapeptide-transferase: Dvina_44150.
MurAc(oyl-L-Ala-D-gamma-Glu-L-Lys-D-Ala-D-Ala)-diphospho-undecaprenol <=> Undecaprenyl-diphospho-N-acetylmuramoyl-(N-acetylglucosamine)-L-alanyl-gamma-D-glutamyl-L-lysyl-D-alanyl-D-alanine. MurAc(oyl-L-Ala-D-gamma-Glu-L-Lys-D-Ala-D-Ala)-diphospho-undecaprenol + UDP-N-acetyl-alpha-D-glucosamine <=> Undecaprenyl-diphospho-N-acetylmuramoyl-(N-acetylglucosamine)-L-alanyl-gamma-D-glutamyl-L-lysyl-D-alanyl-D-alanine + UDP (R05662, EC 2.4.1.227). Catalysed by UDP-N-acetylglucosamine--N-acetylmuramyl-(pentapeptide) pyrophosphoryl-undecaprenol N-acetylglucosamine transferase: murG.
Undecaprenyl-diphospho-N-acetylmuramoyl-(N-acetylglucosamine)-L-alanyl-gamma-D-glutamyl-L-lysyl-D-alanyl-D-alanine <=> Undecaprenyl-diphospho-N-acetylmuramoyl-(N-acetylglucosamine)-L-alanyl-D-isoglutaminyl-L-lysyl-D-alanyl-D-alanine. ATP + Undecaprenyl-diphospho-N-acetylmuramoyl-(N-acetylglucosamine)-L-alanyl-gamma-D-glutamyl-L-lysyl-D-alanyl-D-alanine + Ammonia <=> ADP + Orthophosphate + Undecaprenyl-diphospho-N-acetylmuramoyl-(N-acetylglucosamine)-L-alanyl-D-isoglutaminyl-L-lysyl-D-alanyl-D-alanine (R05030, EC 6.3.5.13). Catalysed by lipid II isoglutaminyl synthase (glutamine-hydrolysing): Dvina_44190; lipid II isoglutaminyl synthase (glutamine-hydrolysing): Dvina_44185.
XTP <=> Xanthosine 5'-phosphate. XTP + H2O <=> Xanthosine 5'-phosphate + Diphosphate (R02720, EC 3.6.1.66). Catalysed by XTP/dITP diphosphohydrolase: rdgB.
Pantetheine <=> Pantetheine 4'-phosphate. ATP + Pantetheine <=> ADP + Pantetheine 4'-phosphate (R02971, EC 2.7.1.33). Catalysed by type III pantothenate kinase: Dvina_01180.
Reduced coenzyme F420 <=> Coenzyme F420. Coenzyme F420 + Hydrogen <=> Reduced coenzyme F420 (R03025, EC 1.12.98.1). Catalysed by coenzyme F420 hydrogenase subunit beta: Dvina_20345.
Vinylacetyl-CoA <=> Crotonoyl-CoA (R03031, EC 5.3.3.3). Catalysed by 4-hydroxybutyryl-CoA dehydratase / vinylacetyl-CoA-Delta-isomerase: Dvina_12895.
UDP-N-acetylmuramoyl-L-alanine <=> UDP-N-acetylmuramate. ATP + UDP-N-acetylmuramate + L-Alanine <=> ADP + Orthophosphate + UDP-N-acetylmuramoyl-L-alanine (R03193, EC 6.3.2.8). Catalysed by UDP-N-acetylmuramate--alanine ligase: murC (Dvina_44135).
O-Acetyl-L-homoserine <=> L-Cystathionine. O-Acetyl-L-homoserine + L-Cysteine <=> L-Cystathionine + Acetate (R03217, EC 2.5.1.48). Catalysed by cystathionine gamma-synthase: Dvina_49020.
4-Trimethylammoniobutanal <=> 4-Trimethylammoniobutanoate. 4-Trimethylammoniobutanal + NAD+ + H2O <=> 4-Trimethylammoniobutanoate + NADH + H+ (R03283, EC 1.2.1.3). Catalysed by aldehyde dehydrogenase (NAD+): Dvina_04750, Dvina_42740.
2-Carboxy-2,5-dihydro-5-oxofuran-2-acetate <=> 3-Carboxy-cis,cis-muconate (R03307, EC 5.5.1.2). Catalysed by 3-carboxy-cis,cis-muconate cycloisomerase: Dvina_10185, Dvina_28965, Dvina_30720.
3-Carboxy-cis,cis-muconate <=> 3,4-Dihydroxybenzoate. 3,4-Dihydroxybenzoate + Oxygen <=> 3-Carboxy-cis,cis-muconate (R01631, EC 1.13.11.3). Catalysed by protocatechuate 3,4-dioxygenase, alpha subunit: pcaG (Dvina_33115); protocatechuate 3,4-dioxygenase, beta subunit: pcaH (Dvina_33120).
2-Carboxy-2,5-dihydro-5-oxofuran-2-acetate <=> 2-Oxo-2,3-dihydrofuran-5-acetate. 2-Carboxy-2,5-dihydro-5-oxofuran-2-acetate <=> 2-Oxo-2,3-dihydrofuran-5-acetate + CO2 (R03470, EC 4.1.1.44). Catalysed by 4-carboxymuconolactone decarboxylase: Dvina_17445; 3-oxoadipate enol-lactonase / 4-carboxymuconolactone decarboxylase: pcaC.
2',3'-Cyclic AMP <=> 3'-AMP. 2',3'-Cyclic AMP + H2O <=> 3'-AMP (R03537, EC 3.1.4.16). Catalysed by 2',3'-cyclic-nucleotide 2'-phosphodiesterase / 3'-nucleotidase: Dvina_42700.
3'-AMP <=> Adenosine. 3'-AMP + H2O <=> Adenosine + Orthophosphate (R01562, EC 3.1.3.6). Catalysed by 2',3'-cyclic-nucleotide 2'-phosphodiesterase / 3'-nucleotidase: Dvina_42700; 5'/3'-nucleotidase: Dvina_07130, Dvina_08915.
2',3'-Cyclic UMP <=> 3'-UMP. 2',3'-Cyclic UMP + H2O <=> 3'-UMP (R03538, EC 3.1.4.16). Catalysed by 2',3'-cyclic-nucleotide 2'-phosphodiesterase / 3'-nucleotidase: Dvina_42700.
3'-UMP <=> Uridine. 3'-UMP + H2O <=> Uridine + Orthophosphate (R01877, EC 3.1.3.6). Catalysed by 2',3'-cyclic-nucleotide 2'-phosphodiesterase / 3'-nucleotidase: Dvina_42700; 5'/3'-nucleotidase: Dvina_07130, Dvina_08915.
Carbamate <=> Carbamoyl phosphate. ATP + Carbamate <=> ADP + Carbamoyl phosphate (R01395, EC 6.3.5.5). Catalysed by carbamoyl-phosphate synthase large subunit: carB; carbamoyl-phosphate synthase small subunit: carA.
D-Allose 6-phosphate <=> D-Allulose 6-phosphate (R09030, EC 5.3.1.6). Catalysed by ribose 5-phosphate isomerase B: Dvina_13640, Dvina_47910.
L-Selenocysteine <=> L-Alanine + Hydrogen selenide. L-Selenocysteine + Reduced acceptor <=> Hydrogen selenide + L-Alanine + Acceptor (R03599, EC 4.4.1.16). Catalysed by cysteine desulfurase / selenocysteine lyase: Dvina_10240.
Hydrogen selenide <=> Selenophosphoric acid. ATP + Hydrogen selenide + H2O <=> AMP + Selenophosphoric acid + Orthophosphate (R03595, EC 2.7.9.3). Catalysed by selenide, water dikinase: selD (Dvina_34750).
Selenophosphoric acid <=> L-Selenocysteinyl-tRNA(Sec). L-Seryl-tRNA(Sec) + Selenophosphoric acid <=> L-Selenocysteinyl-tRNA(Sec) + Orthophosphate (R08219, EC 2.9.1.1). Catalysed by L-seryl-tRNA(Ser) seleniumtransferase: Dvina_15385.
2-Dehydro-3-deoxy-L-fuconate <=> L-Fuconate. L-Fuconate <=> 2-Dehydro-3-deoxy-L-fuconate + H2O (R03688, EC 4.2.1.68). Catalysed by L-fuconate dehydratase: Dvina_24490, Dvina_40020.
Phylloquinone <=> Phylloquinol. Phylloquinone + NADH + H+ <=> Phylloquinol + NAD+ (R03816, EC 1.6.5.2). Catalysed by NAD(P)H dehydrogenase (quinone): wrbA; NAD(P)H dehydrogenase (quinone): Dvina_28110, Dvina_33775, Dvina_36455, Dvina_50990, Dvina_53000.
Glutaminyl-tRNA <=> L-Glutamyl-tRNA(Gln). Glutaminyl-tRNA + L-Glutamate + Orthophosphate + ADP <=> L-Glutamyl-tRNA(Gln) + L-Glutamine + ATP + H2O (R03905, EC 6.3.5.7). Catalysed by aspartyl-tRNA(Asn)/glutamyl-tRNA(Gln) amidotransferase subunit A: gatA (Dvina_07855); aspartyl-tRNA(Asn)/glutamyl-tRNA(Gln) amidotransferase subunit B: gatB (Dvina_07865); aspartyl-tRNA(Asn)/glutamyl-tRNA(Gln) amidotransferase subunit C: gatC (Dvina_07850).
2',3'-Cyclic CMP <=> 3'-CMP. 2',3'-Cyclic CMP + H2O <=> 3'-CMP (R03929, EC 3.1.4.16). Catalysed by 2',3'-cyclic-nucleotide 2'-phosphodiesterase / 3'-nucleotidase: Dvina_42700.
3'-CMP <=> Cytidine. 3'-CMP + H2O <=> Cytidine + Orthophosphate (R02370, EC 3.1.3.6). Catalysed by 2',3'-cyclic-nucleotide 2'-phosphodiesterase / 3'-nucleotidase: Dvina_42700; 5'/3'-nucleotidase: Dvina_07130, Dvina_08915.
3-Hydroxyisovaleryl-CoA <=> 3-Methylcrotonyl-CoA. 3-Hydroxyisovaleryl-CoA <=> 3-Methylcrotonyl-CoA + H2O (R04137, EC 4.2.1.17). Catalysed by enoyl-CoA hydratase: Dvina_07720; 3-hydroxyacyl-CoA dehydrogenase / enoyl-CoA hydratase / 3-hydroxybutyryl-CoA epimerase: Dvina_18445, Dvina_27630.
Globoside <=> alpha-D-Galactosyl-(1->4)-beta-D-galactosyl-(1->4)-beta-D-glucosyl-(1<->1)-ceramide. alpha-D-Galactosyl-(1->4)-beta-D-galactosyl-(1->4)-beta-D-glucosyl-(1<->1)-ceramide + N-Acetyl-D-galactosamine <=> Globoside + H2O (R04184, EC 3.2.1.52). Catalysed by hexosaminidase: Dvina_25150, Dvina_42790.
alpha-D-Galactosyl-(1->4)-beta-D-galactosyl-(1->4)-beta-D-glucosyl-(1<->1)-ceramide <=> Lactosylceramide. alpha-D-Galactosyl-(1->4)-beta-D-galactosyl-(1->4)-beta-D-glucosyl-(1<->1)-ceramide + H2O <=> D-Galactose + Lactosylceramide (R03618, EC 3.2.1.22). Catalysed by alpha-galactosidase: Dvina_10475; alpha-galactosidase: Dvina_14990, Dvina_19195, Dvina_23225, Dvina_24360, Dvina_24430, Dvina_37955, Dvina_45550.
(2S,3S)-3-Hydroxy-2-methylbutanoyl-CoA <=> 2-Methylacetoacetyl-CoA. (2S,3S)-3-Hydroxy-2-methylbutanoyl-CoA + NAD+ <=> 2-Methylacetoacetyl-CoA + NADH + H+ (R04203, EC 1.1.1.35). Catalysed by 3-hydroxyacyl-CoA dehydrogenase / enoyl-CoA hydratase / 3-hydroxybutyryl-CoA epimerase: Dvina_18445, Dvina_27630.
(2S,3S)-3-Hydroxy-2-methylbutanoyl-CoA <=> 2-Methylbut-2-enoyl-CoA. (2S,3S)-3-Hydroxy-2-methylbutanoyl-CoA <=> 2-Methylbut-2-enoyl-CoA + H2O (R04204, EC 4.2.1.17). Catalysed by enoyl-CoA hydratase: Dvina_07720; 3-hydroxyacyl-CoA dehydrogenase / enoyl-CoA hydratase / 3-hydroxybutyryl-CoA epimerase: Dvina_18445, Dvina_27630.
2-Methylbut-2-enoyl-CoA <=> (S)-2-Methylbutanoyl-CoA. (S)-2-Methylbutanoyl-CoA + Acceptor <=> 2-Methylbut-2-enoyl-CoA + Reduced acceptor (R03172, EC 1.3.8.5, 1.3.8.7). Catalysed by acyl-CoA dehydrogenase: Dvina_02950, Dvina_09580, Dvina_12735, Dvina_12800; short-chain 2-methylacyl-CoA dehydrogenase: Dvina_00190.
O-1-Alk-1-enyl-2-acyl-sn-glycero-3-phosphoethanolamine <=> 1-Alkenyl-2-acylglycerol. O-1-Alk-1-enyl-2-acyl-sn-glycero-3-phosphoethanolamine + H2O <=> 1-Alkenyl-2-acylglycerol + Ethanolamine phosphate (R07381, EC 3.1.4.3). Catalysed by phospholipase C: Dvina_39680.
N-Acetyl-D-galactosaminyl-(N-acetylneuraminyl)-D-galactosyl-D-glucosylceramide <=> GM3. N-Acetyl-D-galactosaminyl-(N-acetylneuraminyl)-D-galactosyl-D-glucosylceramide + H2O <=> GM3 + N-Acetyl-D-galactosamine (R04586, EC 3.2.1.52). Catalysed by hexosaminidase: Dvina_25150, Dvina_42790.
3-(3-Hydroxyphenyl)propanoic acid <=> 3-(2,3-Dihydroxyphenyl)propanoate. 3-(3-Hydroxyphenyl)propanoic acid + Oxygen + NADH + H+ <=> 3-(2,3-Dihydroxyphenyl)propanoate + H2O + NAD+ (R06786, EC 1.14.13.127). Catalysed by 3-(3-hydroxy-phenyl)propionate hydroxylase: Dvina_13125.
Phenylpropanoate <=> cis-3-(Carboxy-ethyl)-3,5-cyclo-hexadiene-1,2-diol. Phenylpropanoate + Oxygen + NADH + H+ <=> cis-3-(Carboxy-ethyl)-3,5-cyclo-hexadiene-1,2-diol + NAD+ (R06782, EC 1.14.12.19). Catalysed by 3-phenylpropionate/trans-cinnamate dioxygenase ferredoxin reductase component: Dvina_46285; 3-phenylpropionate/trans-cinnamate dioxygenase ferredoxin component: Dvina_10230.
5-Hydroxyindoleacetaldehyde <=> 5-Hydroxyindoleacetate. 5-Hydroxyindoleacetaldehyde + NAD+ + H2O <=> 5-Hydroxyindoleacetate + H+ + NADH (R04903, EC 1.2.1.3). Catalysed by aldehyde dehydrogenase (NAD+): Dvina_04750, Dvina_42740.
5-Hydroxykynurenamine <=> 5-Hydroxykynurenine. 5-Hydroxykynurenamine + CO2 <=> 5-Hydroxykynurenine (R04909, EC 4.1.1.28). Catalysed by aromatic-L-amino-acid/L-tryptophan decarboxylase: Dvina_36025.
Se-Methyl-L-selenocysteine <=> Methaneselenol. Se-Methyl-L-selenocysteine + H2O <=> Pyruvate + Ammonia + Methaneselenol (R09366, EC 4.4.1.1). Catalysed by cystathionine gamma-lyase: Dvina_08130, Dvina_33780.
L-Selenocysteine <=> L-Selenocystathionine. O-Phosphorylhomoserine + L-Selenocysteine <=> L-Selenocystathionine + Orthophosphate (R04944, EC 2.5.1.48). Catalysed by cystathionine gamma-synthase: Dvina_49020.
L-Selenocystathionine <=> Selenohomocysteine. L-Selenocystathionine + H2O <=> Selenohomocysteine + Ammonia + Pyruvate (R04941, EC 4.4.1.13). Catalysed by cysteine-S-conjugate beta-lyase: Dvina_22505, Dvina_23910.
Selenohomocysteine <=> L-Selenomethionine. Selenohomocysteine + 5-Methyltetrahydropteroyltri-L-glutamate <=> L-Selenomethionine + Tetrahydropteroyltri-L-glutamate (R09365, EC 2.1.1.13, 2.1.1.14). Catalysed by 5-methyltetrahydrofolate--homocysteine methyltransferase: metH; 5-methyltetrahydropteroyltriglutamate--homocysteine methyltransferase: Dvina_10415.
L-Selenomethionine <=> Methaneselenol. L-Selenomethionine + H2O <=> Methaneselenol + Ammonia + 2-Oxobutanoate (R04770, EC 4.4.1.1). Catalysed by cystathionine gamma-lyase: Dvina_08130, Dvina_33780.
L-Selenomethionine <=> Selenomethionyl-tRNA(Met). ATP + L-Selenomethionine + tRNA(Met) <=> AMP + Diphosphate + Selenomethionyl-tRNA(Met) (R04773, EC 6.1.1.10). Catalysed by methionyl-tRNA synthetase: Dvina_04500, Dvina_25550, Dvina_35570, Dvina_40780.
L-Selenocysteine <=> L-Selenocystathionine. O-Succinyl-L-homoserine + L-Selenocysteine <=> L-Selenocystathionine + Succinate (R04946, EC 2.5.1.48). Catalysed by cystathionine gamma-synthase: Dvina_49020.
GA2 <=> Lactosylceramide. GA2 + H2O <=> Lactosylceramide + N-Acetyl-D-galactosamine (R03492, EC 3.2.1.52). Catalysed by hexosaminidase: Dvina_25150, Dvina_42790.
2',3'-Cyclic GMP <=> Guanosine 3'-phosphate. 2',3'-Cyclic GMP + H2O <=> Guanosine 3'-phosphate (R05135, EC 3.1.4.16). Catalysed by 2',3'-cyclic-nucleotide 2'-phosphodiesterase / 3'-nucleotidase: Dvina_42700.
Guanosine 3'-phosphate <=> Guanosine. Guanosine 3'-phosphate + H2O <=> Guanosine + Orthophosphate (R02148, EC 3.1.3.6). Catalysed by 2',3'-cyclic-nucleotide 2'-phosphodiesterase / 3'-nucleotidase: Dvina_42700; 5'/3'-nucleotidase: Dvina_07130, Dvina_08915.
Ethanol <=> Acetaldehyde. Ethanol + 2 Ferricytochrome c <=> 2 Ferrocytochrome c + Acetaldehyde + 2 H+ (R05198, EC 1.1.2.8). Catalysed by alcohol dehydrogenase (cytochrome c): Dvina_01305.
trans-3-Chloroacrylic acid <=> trans-3-Chloroallyl aldehyde. trans-3-Chloroallyl aldehyde + H2O <=> trans-3-Chloroacrylic acid + 2 H+ (R05237, EC 1.2.1.3). Catalysed by aldehyde dehydrogenase (NAD+): Dvina_04750, Dvina_42740.
trans-3-Chloroallyl aldehyde <=> trans-3-Chloro-2-propene-1-ol. trans-3-Chloro-2-propene-1-ol + NAD+ <=> trans-3-Chloroallyl aldehyde + NADH + H+ (R05233, EC 1.1.1.1). Catalysed by S-(hydroxymethyl)glutathione dehydrogenase / alcohol dehydrogenase: Dvina_42745; acetaldehyde dehydrogenase / alcohol dehydrogenase: adhE.
trans-3-Chloro-2-propene-1-ol <=> trans-1,3-Dichloropropene. trans-1,3-Dichloropropene + H2O <=> trans-3-Chloro-2-propene-1-ol + Hydrochloric acid (R05367, EC 3.8.1.5). Catalysed by haloalkane dehalogenase: Dvina_39870.
cis-3-Chloroacrylic acid <=> cis-3-Chloroallyl aldehyde. cis-3-Chloroallyl aldehyde + H2O <=> cis-3-Chloroacrylic acid + 2 H+ (R05238, EC 1.2.1.3). Catalysed by aldehyde dehydrogenase (NAD+): Dvina_04750, Dvina_42740.
cis-3-Chloroallyl aldehyde <=> cis-3-Chloro-2-propene-1-ol. cis-3-Chloro-2-propene-1-ol + NAD+ <=> cis-3-Chloroallyl aldehyde + NADH + H+ (R05234, EC 1.1.1.1). Catalysed by S-(hydroxymethyl)glutathione dehydrogenase / alcohol dehydrogenase: Dvina_42745; acetaldehyde dehydrogenase / alcohol dehydrogenase: adhE.
cis-3-Chloro-2-propene-1-ol <=> cis-1,3-Dichloropropene. cis-1,3-Dichloropropene + H2O <=> cis-3-Chloro-2-propene-1-ol + Hydrochloric acid (R05368, EC 3.8.1.5). Catalysed by haloalkane dehalogenase: Dvina_39870.
Chloroacetic acid <=> Chloroacetaldehyde. Chloroacetaldehyde + NAD+ + H2O <=> Chloroacetic acid + NADH + H+ (R05286, EC 1.2.1.3). Catalysed by aldehyde dehydrogenase (NAD+): Dvina_04750, Dvina_42740.
Chloroacetaldehyde <=> 2-Chloroethanol. 2-Chloroethanol + 2 Ferricytochrome c <=> Chloroacetaldehyde + 2 Ferrocytochrome c + 2 H+ (R05285, EC 1.1.2.8). Catalysed by alcohol dehydrogenase (cytochrome c): Dvina_01305.
2-Chloroethanol <=> 1,2-Dichloroethane. 1,2-Dichloroethane + H2O <=> 2-Chloroethanol + Hydrochloric acid (R05284, EC 3.8.1.5). Catalysed by haloalkane dehalogenase: Dvina_39870.
Chloroacetic acid <=> Glycolate. Chloroacetic acid + H2O <=> Glycolate + Hydrochloric acid (R05287, EC 3.8.1.3). Catalysed by haloacetate dehalogenase: Dvina_30365, Dvina_31595, Dvina_45385.
cis-2-Chloro-4-carboxymethylenebut-2-en-1,4-olide <=> 2-Chloromaleylacetate. cis-2-Chloro-4-carboxymethylenebut-2-en-1,4-olide + H2O <=> 2-Chloromaleylacetate (R05511, EC 3.1.1.45). Catalysed by carboxymethylenebutenolidase: Dvina_15350, Dvina_20625, Dvina_35110, Dvina_43130.
4-Chlorophenol <=> 4-Chlorocatechol. 4-Chlorophenol + Oxygen + NADPH + H+ <=> 4-Chlorocatechol + NADP+ + H2O (R05441, EC 1.14.13.20). Catalysed by 2,4-dichlorophenol 6-monooxygenase: Dvina_24335, Dvina_29130.
Biuret <=> Urea-1-carboxylate. Biuret + H2O <=> Urea-1-carboxylate + Ammonia (R05563, EC 3.5.1.84). Catalysed by biuret amidohydrolase: Dvina_11815.
Cobalt-precorrin 3 <=> Cobalt-precorrin 4. Cobalt-precorrin 3 + S-Adenosyl-L-methionine <=> Cobalt-precorrin 4 + S-Adenosyl-L-homocysteine (R05809, EC 2.1.1.131). Catalysed by precorrin-2 C20-methyltransferase / precorrin-3B C17-methyltransferase: Dvina_13490.
L-Allothreonine <=> Glycine. L-Allothreonine <=> Glycine + Acetaldehyde (R06171, EC 4.1.2.48). Catalysed by threonine aldolase: Dvina_34500, Dvina_44450.
4-Fluoromuconolactone <=> 2-Maleylacetate. 4-Fluoromuconolactone + H2O <=> 2-Maleylacetate + Hydrofluoric acid (R08121, EC 3.1.1.45). Catalysed by carboxymethylenebutenolidase: Dvina_15350, Dvina_20625, Dvina_35110, Dvina_43130.
1D-chiro-Inositol <=> 1-Keto-D-chiro-inositol. 1D-chiro-Inositol + NAD+ <=> 1-Keto-D-chiro-inositol + NADH + H+ (R09951, EC 1.1.1.369). Catalysed by myo-inositol 2-dehydrogenase / D-chiro-inositol 1-dehydrogenase: Dvina_05460.
Linamarin <=> Acetone cyanohydrin. Linamarin + H2O <=> Acetone cyanohydrin + beta-D-Glucose (R10040, EC 3.2.1.21). Catalysed by beta-glucosidase: Dvina_14850, Dvina_17705, Dvina_19920, Dvina_23800, Dvina_26745, Dvina_29695, Dvina_38945; beta-glucosidase: Dvina_09535, Dvina_10795, Dvina_19890, Dvina_20985, Dvina_27815, Dvina_34360, Dvina_45355.
(S)-2-Aminobutanoate <=> 2-Oxobutanoate. (S)-2-Aminobutanoate + 2-Oxoglutarate <=> 2-Oxobutanoate + L-Glutamate (R10991, EC 2.6.1.42). Catalysed by branched-chain amino acid aminotransferase: Dvina_07935, Dvina_46435, Dvina_50490.
(S)-2-Aminobutanoate <=> gamma-L-Glutamyl-L-2-aminobutyrate. ATP + L-Glutamate + (S)-2-Aminobutanoate <=> ADP + Orthophosphate + gamma-L-Glutamyl-L-2-aminobutyrate (R10993, EC 6.3.2.2). Catalysed by glutamate---cysteine ligase: Dvina_27965, egtA.
UDP-N-acetylmuramoyl-L-alanine <=> UDP-N-acetyl-alpha-D-muramoyl-L-alanyl-L-glutamate. ATP + UDP-N-acetylmuramoyl-L-alanine + L-Glutamate <=> ADP + Orthophosphate + UDP-N-acetyl-alpha-D-muramoyl-L-alanyl-L-glutamate (R12272, EC 6.3.2.53). Catalysed by UDP-N-acetylmuramoyl-L-alanine---L-glutamate ligase: Dvina_14080.
UDP-N-acetyl-alpha-D-muramoyl-L-alanyl-L-glutamate <=> UDP-N-acetylmuramoyl-L-alanyl-D-glutamate. ATP + UDP-N-acetyl-alpha-D-muramoyl-L-alanyl-L-glutamate + H2O <=> AMP + Diphosphate + UDP-N-acetylmuramoyl-L-alanyl-D-glutamate (R12271, EC 5.1.1.23). Catalysed by UDP-N-acetyl-alpha-D-muramoyl-L-alanyl-L-glutamate epimerase: Dvina_11705.
Bilirubin <=> Biliverdin. Bilirubin + Oxidised coenzyme F420-(gamma-Glu)n <=> Biliverdin + Reduced coenzyme F420-(gamma-Glu)n (R12481, EC 1.3.98.-). Catalysed by F420H(2)-dependent biliverdin reductase: Dvina_27250.
Daidzin <=> Daidzein. Daidzin + H2O <=> Daidzein + beta-D-Glucose (R13051, EC 3.2.1.21). Catalysed by beta-glucosidase: Dvina_14850, Dvina_17705, Dvina_19920, Dvina_23800, Dvina_26745, Dvina_29695, Dvina_38945; beta-glucosidase: Dvina_09535, Dvina_10795, Dvina_19890, Dvina_20985, Dvina_27815, Dvina_34360, Dvina_45355.
Triuret <=> 1-Carboxybiuret. Triuret + H2O <=> 1-Carboxybiuret + Ammonia (R13636, EC 3.5.2.-). Catalysed by triuret hydrolase: Dvina_11810.
Acyl-[acyl-carrier protein] + Malonyl-[acyl-carrier protein] <=> 3-Oxoacyl-[acyl-carrier protein] + CO2 + Acyl-carrier protein (R02768, EC 2.3.1.179). Catalysed by 3-oxoacyl-[acyl-carrier-protein] synthase II: Dvina_13815, Dvina_13825, fabF, Dvina_38625, Dvina_45470, Dvina_46030.
1,3,4,6-Tetrachloro-1,4-cyclohexadiene + H2O <=> 2,4,5-Trichloro-2,5-cyclohexadiene-1-ol + Hydrochloric acid (R05369, EC 3.8.1.5). Catalysed by haloalkane dehalogenase: Dvina_39870.
2,4,5-Trichloro-2,5-cyclohexadiene-1-ol + H2O <=> 2,5-Dichloro-2,5-cyclohexadiene-1,4-diol + Hydrochloric acid (R05370, EC 3.8.1.5). Catalysed by haloalkane dehalogenase: Dvina_39870.

[Other genes on the map]
Dvina_04550: acyl-CoA desaturase [K00507; EC 1.14.19.1]
Dvina_14810: acyl-CoA desaturase [K00507; EC 1.14.19.1]
atpB (Dvina_07340): F0F1 ATP synthase subunit [K02108]
atpE (Dvina_07345): ATP synthase F0 subunit [K02110]
Dvina_07360: F0F1 ATP synthase subunit alpha [K02111; EC 7.1.2.2, 7.2.2.1]
atpD (Dvina_07370): F0F1 ATP synthase subunit beta [K02112; EC 7.1.2.2, 7.2.2.1]
Dvina_07355: F0F1 ATP synthase subunit delta [K02113]
Dvina_07375: F0F1 ATP synthase subunit epsilon [K02114]
Dvina_07365: F0F1 ATP synthase subunit gamma [K02115]
subunit: V/A-type H+/Na+-transporting ATPase subunit D [K02120]
Dvina_32310: ATPase [K02123]
Dvina_32315: ATPase [K02124]
ctaD (Dvina_26200): cytochrome c oxidase subunit I [K02274; EC 7.1.1.9]
ctaD (Dvina_48170): cytochrome c oxidase subunit I [K02274; EC 7.1.1.9]
coxB (Dvina_44785): cytochrome c oxidase subunit II [K02275; EC 7.1.1.9]
Dvina_44745: heme-copper oxidase subunit III [K02276; EC 7.1.1.9]
Dvina_44165: penicillin-binding protein 2 [K03587; EC 3.4.16.4]
Dvina_18760: NAD(P)/FAD-dependent oxidoreductase [K03885; EC 1.6.5.9]
Dvina_48335: FAD-dependent oxidoreductase [K03885; EC 1.6.5.9]
Dvina_49110: NAD(P)/FAD-dependent oxidoreductase [K03885; EC 1.6.5.9]
Dvina_52630: NAD(P)/FAD-dependent oxidoreductase [K03885; EC 1.6.5.9]
Dvina_44740: c-type cytochrome [K03889; EC 7.1.1.8]
Dvina_44735: Rieske 2Fe-2S domain-containing protein [K03890; EC 7.1.1.8]
Dvina_32005: ubiquinol-cytochrome c reductase cytochrome b subunit [K03891; EC 7.1.1.8]
Dvina_44730: ubiquinol-cytochrome c reductase cytochrome b subunit [K03891; EC 7.1.1.8]
Dvina_00290: penicillin-binding protein 2 [K05364]
Dvina_33645: D-alanyl-D-alanine carboxypeptidase [K07258; EC 3.4.16.4]
dacB (Dvina_03020): D-alanyl-D-alanine carboxypeptidase/D-alanyl-D-alanine-endopeptidase [K07259; EC 3.4.16.4, 3.4.21.-]
Dvina_43420: D-alanyl-D-alanine carboxypeptidase family protein [K07260; EC 3.4.17.14]
Dvina_44650: D-alanyl-D-alanine carboxypeptidase family protein [K07260; EC 3.4.17.14]
Dvina_25560: SidA/IucD/PvdA family monooxygenase [K10531; EC 1.14.13.195, 1.14.13.196]
Dvina_01030: hypothetical protein [K19200]
Dvina_20415: TauD/TfdA family dioxygenase [K20157; EC 1.14.11.40]
Dvina_05880: flavin reductase family protein [K21297; EC 1.5.1.36]
Dvina_38690: flavin reductase family protein [K21297; EC 1.5.1.36]
Dvina_18915: acid phosphatase [K21302; EC 3.1.3.64]
Dvina_34510: acid phosphatase [K21302; EC 3.1.3.64]
Dvina_51240: acid phosphatase [K21302; EC 3.1.3.64]
Dvina_51280: acid phosphatase [K21302; EC 3.1.3.64]
Dvina_32725: glucose 1-dehydrogenase [K22969; EC 1.1.1.47]
Dvina_44780: cytochrome c oxidase subunit 4 [K27109; EC 7.1.1.9]

[Modules complete in this genome]
Valine/isoleucine biosynthesis, pyruvate => valine / 2-oxobutanoate => isoleucine (M00019)
Serine biosynthesis, glycerate-3P => serine (M00020)
GABA (gamma-Aminobutyrate) shunt (M00027)
C10-C20 isoprenoid biosynthesis, bacteria (M00364)
C10-C20 isoprenoid biosynthesis, archaea (M00365)
Histidine biosynthesis, PRPP => histidine (M00026)
Ornithine biosynthesis, glutamate => ornithine (M00028)
Methionine degradation (M00035)
De novo purine biosynthesis, PRPP + glutamine => IMP (M00048)
Adenine ribonucleotide biosynthesis, IMP => ADP,ATP (M00049)
Pyrimidine ribonucleotide biosynthesis, UMP => UDP/UTP,CDP/CTP (M00052)
Polyamine biosynthesis, arginine => ornithine => putrescine (M00134)
beta-Oxidation, acyl-CoA synthesis (M00086)
Glucuronate degradation, glucuronate => pyruvate + glyceraldehyde-3P (M00061)
Cysteine biosynthesis, homocysteine + serine => cysteine (M00338)
NADH:quinone oxidoreductase, prokaryotes (M00144)
Citrate cycle, first carbon oxidation, oxaloacetate => 2-oxoglutarate (M00010)
Citrate cycle, second carbon oxidation, 2-oxoglutarate => oxaloacetate (M00011)
Glyoxylate cycle (M00012)
Glycolysis, core module involving three-carbon compounds (M00002)
Gluconeogenesis, oxaloacetate => fructose-6P (M00003)
Pentose phosphate pathway (Pentose phosphate cycle) (M00004)
PRPP biosynthesis, ribose-5P => PRPP (M00005)
Pentose phosphate pathway, oxidative phase, glucose-6P => ribulose-5P (M00006)
Glycolysis (Embden-Meyerhof pathway), glucose => pyruvate (M00001)
NAD biosynthesis, aspartate => quinolinate => NAD (M00115)
Pantothenate biosynthesis, valine/L-aspartate => pantothenate (M00119)
Pentose phosphate pathway, non-oxidative phase, fructose-6P => ribose-5P (M00007)
Citrate cycle (TCA cycle, Krebs cycle) (M00009)
Proline biosynthesis, glutamate => proline (M00015)
Lysine biosynthesis, succinyl-DAP pathway, aspartate => lysine (M00016)
Methionine biosynthesis, aspartate => homoserine => methionine (M00017)
Threonine biosynthesis, aspartate => homoserine => threonine (M00018)
Coenzyme A biosynthesis, pantothenate => CoA (M00120)
Heme biosynthesis, plants and bacteria, glutamate => heme (M00121)
Biotin biosynthesis, pimeloyl-ACP/CoA => biotin (M00123)
C5 isoprenoid biosynthesis, non-mevalonate pathway (M00096)
Lycopene biosynthesis, geranylgeranyl-PP => lycopene (M00097)
Purine degradation, xanthine => urea (M00546)
Cytochrome bc1 complex respiratory unit (M00151)
Cytochrome c oxidase, prokaryotes (M00155)
UDP-Glc biosynthesis, Glc => UDP-Glc (M00549)
Glycine cleavage system (M00621)
Galactose degradation, Leloir pathway, galactose => alpha-D-glucose-1P (M00632)
UDP-Gal biosynthesis, Gal => UDP-Gal (M00554)
Isoleucine biosynthesis, threonine => 2-oxobutanoate => isoleucine (M00570)
F-type ATPase, prokaryotes and chloroplasts (M00157)
Phosphate acetyltransferase-acetate kinase pathway, acetyl-CoA => acetate (M00579)
Leucine biosynthesis, 2-oxoisovalerate => 2-oxoisocaproate (M00432)
CAM (Crassulacean acid metabolism), dark (M00168)
Pyruvate oxidation, pyruvate => acetyl-CoA (M00307)
beta-Oxidation (M00087)
Phosphatidylcholine (PC) biosynthesis, PE => PC (M00091)
Phosphatidylethanolamine (PE) biosynthesis, PA => PS => PE (M00093)
Arginine biosynthesis, ornithine => arginine (M00844)
Siroheme biosynthesis, glutamyl-tRNA => siroheme (M00846)
dTDP-L-Rha biosynthesis, Glc-1P => dTDP-L-Rha (M00793)
Glycogen biosynthesis, glucose-1P => glycogen/starch (M00854)
Lipoic acid biosynthesis, plants and bacteria, octanoyl-ACP => dihydrolipoyl-E2/H (M00881)
Proline degradation, proline => glutamate (M00970)
Proline metabolism (M00972)
Heme biosynthesis, bacteria, glutamyl-tRNA => coproporphyrin III => heme (M00926)
UDP-GlcNAc biosynthesis, prokaryotes, Fru-6P => UDP-GlcNAc (M00909)
Adenine ribonucleotide degradation, AMP => Urate (M00958)
Pyridoxal phosphate biosynthesis, R5P + glyceraldehyde-3P + glutamine => pyridoxal-P (M00916)
Menaquinone biosynthesis, futalosine pathway (M00930)
UDP-MurNAc biosynthesis, Fru-6P => UDP-MurNAc (M00995)
Deferoxamine biosynthesis, lysine => deferoxamine E/B (M01053)
PreQ1 biosynthesis, GTP => 7-Aminomethyl-7-deazaguanine (M00988)
Ornithine-ammonia cycle (M00978)
UDP-ManNAcA biosynthesis, UDP-GlcNAc => UDP-ManNAcA (M01014)
GDP-Man biosynthesis, Fru-6P => GDP-Man (M01000)

[Related pathways]
Glycolysis / Gluconeogenesis; Citrate cycle (TCA cycle); Pentose phosphate pathway; Pentose and glucuronate interconversions; Fructose and mannose metabolism; Galactose metabolism; Ascorbate and aldarate metabolism; Fatty acid biosynthesis; Fatty acid degradation; Ubiquinone and other terpenoid-quinone biosynthesis; Oxidative phosphorylation; Arginine biosynthesis; Purine metabolism; Pyrimidine metabolism; Alanine, aspartate and glutamate metabolism; Tetracycline biosynthesis; Glycine, serine and threonine metabolism; Monobactam biosynthesis; Cysteine and methionine metabolism; Valine, leucine and isoleucine degradation; Valine, leucine and isoleucine biosynthesis; Lysine biosynthesis; Lysine degradation; Penicillin and cephalosporin biosynthesis; Arginine and proline metabolism; Carbapenem biosynthesis; Histidine metabolism; Tyrosine metabolism; Phenylalanine metabolism; Chlorocyclohexane and chlorobenzene degradation; Benzoate degradation; Fluorobenzoate degradation; Tryptophan metabolism; Phenylalanine, tyrosine and tryptophan biosynthesis; Novobiocin biosynthesis; Staurosporine biosynthesis; Phenazine biosynthesis; beta-Alanine metabolism; Taurine and hypotaurine metabolism; Selenocompound metabolism; Cyanoamino acid metabolism; D-Amino acid metabolism; Glutathione metabolism; Starch and sucrose metabolism; Other glycan degradation; Other types of O-glycan biosynthesis; Mannose type O-glycan biosynthesis; Amino sugar and nucleotide sugar metabolism; Streptomycin biosynthesis; Polyketide sugar unit biosynthesis; Neomycin, kanamycin and gentamicin biosynthesis; Acarbose and validamycin biosynthesis; Lipopolysaccharide biosynthesis; O-Antigen nucleotide sugar biosynthesis; O-Antigen repeat unit biosynthesis; Exopolysaccharide biosynthesis; Peptidoglycan biosynthesis; Teichoic acid biosynthesis; Glycerolipid metabolism; Inositol phosphate metabolism; Glycerophospholipid metabolism; Ether lipid metabolism; alpha-Linolenic acid metabolism; Sphingolipid metabolism; Pyruvate metabolism; Xylene degradation; Toluene degradation; Polycyclic aromatic hydrocarbon degradation; Chloroalkane and chloroalkene degradation; Naphthalene degradation; Aminobenzoate degradation; Glyoxylate and dicarboxylate metabolism; Propanoate metabolism; Styrene degradation; Butanoate metabolism; C5-Branched dibasic acid metabolism; One carbon pool by folate; Methane metabolism; Carbon fixation by Calvin cycle; Other carbon fixation pathways; Thiamine metabolism; Riboflavin metabolism; Vitamin B6 metabolism; Nicotinate and nicotinamide metabolism; Pantothenate and CoA biosynthesis; Biotin metabolism; Lipoic acid metabolism; Folate biosynthesis; Atrazine degradation; Porphyrin metabolism; Terpenoid backbone biosynthesis; Limonene degradation; Carotenoid biosynthesis; Pinene, camphor and geraniol degradation; Sesquiterpenoid and triterpenoid biosynthesis; Nitrogen metabolism; Sulfur metabolism; Caprolactam degradation; Degradation of flavonoids; Steroid degradation; Biosynthesis of various other secondary metabolites; Biosynthesis of various antibiotics; Biosynthesis of various plant secondary metabolites; Biosynthesis of unsaturated fatty acids; Biosynthesis of vancomycin group antibiotics; Biosynthesis of type II polyketide backbone; Biosynthesis of type II polyketide products; Biosynthesis of enediyne antibiotics
